Alternate Carbon Metabolism in Anaerobutyricum hallii DSM 3353
Subsystem of Eubacterium hallii DSM 3353 (danielan49378-dotcom/spatial-dfba-microbiome), a genome-scale metabolic model of Anaerobutyricum hallii DSM 3353. It holds 37 reactions and 55 genes.
The model file names no subsystems; reactions are grouped by the subsystem or pathway that their identifiers have in BiGG, VMH, KEGG or MetaCyc, so a group may be only a fragment of its pathway.

- N-acetyl-D-mannosamine 6-phosphate(2-) <-> N-acetyl-D-glucosamine 6-phosphate(2-) in the cytosol. N-acetylmannosamine 6-phosphate epimerase (EC 5.1.3.9), encoded by 411469.3.peg.1640.
- N-acetyl-D-glucosamine 6-phosphate(2-) + H2O -> Acetate + D-Glucosamine 6-phosphate in the cytosol. N-Acetylglucosamine-6-Phosphate Deacetylase (EC 3.5.1.25), encoded by 411469.3.peg.1642.
- D-Glucosamine 6-phosphate + H2O -> D-Fructose 6-phosphate + Ammonium in the cytosol. Glucosamine-6-Phosphate Deaminase (EC 3.5.99.6), encoded by 411469.3.peg.1639.
- D-Mannose 6-phosphate <-> D-Fructose 6-phosphate in the cytosol. Mannose-6-Phosphate Isomerase (EC 5.3.1.8), encoded by 411469.3.peg.1746.
- D-Mannitol 1-phosphate + NAD+ <-> D-Fructose 6-phosphate + H+ + NADH in the cytosol. Mannitol-1-phosphate 5-dehydrogenase (EC 1.1.1.17), encoded by 411469.3.peg.673.
- NAD+ + D-Sorbitol 6-phosphate <-> D-Fructose 6-phosphate + H+ + NADH in the cytosol. Sorbitol-6-phosphate dehydrogenase (EC 1.1.1.140), encoded by 411469.3.peg.220.
- H2O + Lactose -> D-Galactose + D-glucose in the cytosol. B-galactosidase (EC 3.2.1.108, 3.2.1.23), encoded by 411469.3.peg.1490.
- H+ + (S)-lactaldehyde + NADH <-> (S)-propane-1,2-diol + NAD+ in the cytosol. Lacaldehyde reductase (S-propane-1,2-diol forming) (EC 1.1.1.77), encoded by 411469.3.peg.87.
- (S)-propane-1,2-diol [extracellular] <-> (S)-propane-1,2-diol [cytosol]. S-Propane-1,2-diol facilitated transport, no gene assigned.
- D-Glyceraldehyde + H+ + NADH <-> Glycerol + NAD+ in the cytosol. Alcohol dehydrogenase (glycerol) (EC 1.1.1.21, 1.1.1.72), encoded by 411469.3.peg.465.
- Glycerol + NAD+ -> Glycerone + H+ + NADH in the cytosol. Glycerol dehydrogenase (EC 1.1.1.6), encoded by 411469.3.peg.1118 and 411469.3.peg.743.
- Glycerone + Phosphoenolpyruvate -> Dihydroxyacetone phosphate + Pyruvate in the cytosol. Dihydroxyacetone phosphotransferase (EC 2.7.1.121), encoded by (411469.3.peg.1131 and 411469.3.peg.1132 and 411469.3.peg.1133) or (411469.3.peg.499 and 411469.3.peg.500 and 411469.3.peg.501).
- ATP-energy + Glycerol -> ADP + Glycerol 3-phosphate + H+ in the cytosol. Glycerol Kinase (EC 2.7.1.30), encoded by 411469.3.peg.1081 or 411469.3.peg.175 or 411469.3.peg.498.
- Glycerol 3-phosphate + NADP+ -> Dihydroxyacetone phosphate + H+ + NADPH in the cytosol. Glycerol-3-phosphate dehydrogenase (NADP) (EC 1.1.1.94), encoded by 411469.3.peg.2123.
- D-Mannose 1-phosphate <-> D-Mannose 6-phosphate in the cytosol. Phosphomannomutase (EC 5.4.2.8), encoded by 411469.3.peg.1785.
- UDPglucose <-> UDP-D-galactose(2-) in the cytosol. UDPglucose 4-Epimerase (EC 5.1.3.2), encoded by 411469.3.peg.2223 or 411469.3.peg.2636 or 411469.3.peg.2646.
- D-galactopyranose 1-phosphate + UDPglucose <-> D-Glucose 1-phosphate + UDP-D-galactose(2-) in the cytosol. UDPglucose-Hexose-1-Phosphate Uridylyltransferase (EC 2.7.7.12), no gene assigned.
- D-Glucose 1-phosphate <-> D-Glucose 6-phosphate in the cytosol. Phosphoglucomutase (EC 5.4.2.2, 5.4.2.5, 5.4.2.8), no gene assigned.
- Maltose + Maltotriose -> D-glucose + Maltotetraose in the cytosol. Amylomaltase (maltotriose) (EC 2.4.1.25), encoded by 411469.3.peg.1788 or 411469.3.peg.2156.
- Maltose + Maltotetraose -> D-glucose + Maltopentaose in the cytosol. Amylomaltase (maltotetraose) (EC 2.4.1.25), encoded by 411469.3.peg.1788 or 411469.3.peg.2156.
- Maltose + Maltopentaose -> D-glucose + Maltohexaose in the cytosol. Amylomaltase (maltopentaose) (EC 2.4.1.25), encoded by 411469.3.peg.1788 or 411469.3.peg.2156.
- Maltose + Maltohexaose -> D-glucose + Maltoheptaose in the cytosol. Amylomaltase (maltohexaose) (EC 2.4.1.25), encoded by 411469.3.peg.1788 or 411469.3.peg.2156.
- Galactitol 1-phosphate + NAD+ <-> H+ + NADH + D-Tagatose 6-phosphate in the cytosol. Galactitol-1-phosphate dehydrogenase (EC 1.1.1.251, 1.1.1.), encoded by 411469.3.peg.203.
- ATP-energy + D-Tagatose 6-phosphate -> ADP + H+ + D-Tagatose 1,6-biphosphate in the cytosol. Phosphofructokinase (EC 2.7.1.11, 2.7.1.144, 2.7.1.56), encoded by 411469.3.peg.2023 or 411469.3.peg.2039 or 411469.3.peg.42 or 411469.3.peg.781.
- (3S)-3-Hydroxyadipyl-CoA + NAD+ -> H+ + NADH + 3-Oxo-Adipoyl CoA in the cytosol. 3-hydroxyadipyl-CoA dehydrogenase (NADH) (EC 1.1.1.157, 1.1.1.35), encoded by 411469.3.peg.62.
- Acetyl-CoA + Maltose <-> Acetyl-maltose + CoA in the cytosol. Maltose O-acetyltransferase (EC 2.3.1.79), encoded by 411469.3.peg.1441.
- 2-Oxobutanoate + CoA -> Formate + Propionyl-CoA in the cytosol. 2-Oxobutanoate formate lyase (EC 2.3.1, 2.3.1.54), encoded by (411469.3.peg.250 and 411469.3.peg.2756 and 411469.3.peg.73) or 411469.3.peg.2611.
- phosphate + Propionyl-CoA -> CoA + Propanoyl phosphate in the cytosol. Phosphate acetyltransferase (EC 2.3.1.222, 2.3.1.8), encoded by 411469.3.peg.1117 or 411469.3.peg.2844.
- ADP + Propanoyl phosphate <-> ATP-energy + Propionate in the cytosol. Propionate kinase (EC 2.7.2.15), encoded by 411469.3.peg.1948.
- ATP-energy + D-xylulose -> ADP + H+ + D-xylulose 5-phosphate(2-) in the cytosol. Xylulokinase (EC 2.7.1.17), encoded by 411469.3.peg.173 or 411469.3.peg.2139 or 411469.3.peg.2582 or 411469.3.peg.960.
- ATP-energy + D-Fructose 1-phosphate -> ADP + D-Fructose 1,6-bisphosphate + H+ in the cytosol. Fructose-1-phosphate kinase (EC 2.7.1.56), encoded by 411469.3.peg.2039.
- ATP-energy + L-Ribulose -> ADP + H+ + L-Ribulose 5-phosphate in the cytosol. L-ribulokinase (L-ribulose) (EC 2.7.1.16), encoded by 411469.3.peg.1725 or 411469.3.peg.2124.
- ATP-energy + D-ribose -> ADP + H+ + Alpha-D-ribose 5-phosphate in the cytosol. Ribokinase (EC 2.7.1.15), encoded by 411469.3.peg.820.
- ATP-energy + 2-deoxy-D-ribose -> 2-deoxy-D-ribose 5-phosphate(2-) + ADP + H+ in the cytosol. Deoxyribokinase (EC 2.7.1.15), encoded by 411469.3.peg.820.
- ATP-energy + D-Fructose -> ADP + D-Fructose 6-phosphate + H+ in the cytosol. Hexokinase (D-Fructose:ATP) (EC 2.7.1.1, 2.7.1.4), no gene assigned.
- 2-phosphonatoglycolate(3-) + H2O -> Glycolate + phosphate in the cytosol. Phosphoglycolate Phosphatase (EC 3.1.3.18), encoded by (411469.3.peg.1062 and 411469.3.peg.2591) or 411469.3.peg.1795.
- L-tartrate -> H2O + Oxaloacetate in the cytosol. L(+)-tartrate dehydratase (EC 4.2.1.32), encoded by 411469.3.peg.1366 and 411469.3.peg.1367 and 411469.3.peg.2737 and 411469.3.peg.2738.